Oscillatoria-nigro-viridis (paromita98/RECONSTRUCTION-OF-GENOME-SCALE-METABOLIC-MODEL): 4-chlorocatechol degradation
Organism: an organism or community that the file does not name
24 reactions and 4 genes.

- 2-Chloro-5-oxo-2,5-dihydrofuran-2-acetate ⇌ H+ + 3-Chloro-cis,cis-muconate in the cytosol. 2-Chloro-2,5-dihydro-5-oxofuran-2-acetate lyase (decyclizing) (EC 5.5.1.7), no gene assigned.
- 3-Chloro-cis,cis-muconate ⇌ 4-Carboxymethylenebut-2-en-4-olide + Cl- in the cytosol. rxn06910 (EC 5.5.1.7), no gene assigned. KEGG R05391; MetaNetX MNXR109539.
- Cl- + trans-2-Chlorodienelactone ⇌ 2,5-Dichloro-cis,cis-muconate in the cytosol. rxn03693 (EC 5.5.1.7), no gene assigned. KEGG R05392; MetaNetX MNXR109540.
- 2,3,5-Trichloro-cis,cis-muconate ⇌ Cl- + 2,5-Dichloro-carboxymethylenebut-2-en-4-olide in the cytosol. 2-chloro-2,5-dihydro-5-oxofuran-2-acetate lyase (EC 5.5.1.7), no gene assigned. KEGG R06834; MetaNetX MNXR110579.
- 2-Chloro-cis,cis-muconate ⇌ Cl- + trans-4-Carboxymethylenebut-2-en-4-olide in the cytosol. 2-chloro-2,5-dihydro-5-oxofuran-2-acetate lyase (decyclizing) (EC 5.5.1.7), no gene assigned. KEGG R06840; MetaNetX MNXR110584.
- Tetrachloro-cis,cis-muconate ⇌ Cl- + 2,3,5-Trichlorodienelactone in the cytosol. 2,3,5-trichlorodienelactone lyase (decyclizing) (EC 5.5.1.7), no gene assigned.
- 3,5-Dichloro-2-methylmuconolactone ⇌ H+ + Cl- + 3-Chloro-2-methyldienelactone in the cytosol. chloromuconate cycloisomerase (EC 5.5.1.7), no gene assigned.
- 3,5-Dichloro-2-methylmuconate ⇌ Cl- + 2-Chloro-5-methyl-cis-dienelactone in the cytosol. chloromuconate cycloisomerase (EC 5.5.1.7), no gene assigned.
- H2O + 2-Chloro-5-methyl-cis-dienelactone → H+ + 2-Chloro-5-methylmaleylacetate in the cytosol. dienelactone hydrolase (EC 3.1.1.45), encoded by NC_019729_1_5438954_5438160.
- H2O + 3-Chloro-2-methyldienelactone → H+ + 3-Chloro-2-methylmaleylacetate in the cytosol. dienelactone hydrolase (EC 3.1.1.45), encoded by NC_019729_1_5438954_5438160.
- H2O + 2,3,5-Trichlorodienelactone → H+ + 2,3,5-Trichloromaleylacetate in the cytosol. 2,3,5-trichlorodienelactone lactonohydrolase (EC 3.1.1.45), encoded by NC_019729_1_5438954_5438160.
- H2O + trans-4-Carboxymethylenebut-2-en-4-olide → H+ + Maleylacetate in the cytosol. 4-carboxymethylenebut-2-en-4-olide lactonohydrolase (EC 3.1.1.45), encoded by NC_019729_1_5438954_5438160. KEGG R06838; MetaNetX MNXR110582.
- H+ + NADH + Maleylacetate → NAD + 3-Oxoadipate in the cytosol. 3-oxoadipate:NAD+ oxidoreductase (EC 1.3.1.32), encoded by NC_019729_1_153372_151996 or NC_019729_1_3263747_3262245 or NC_019729_1_976264_977718. KEGG R02988; MetaNetX MNXR107871.
- H+ + NADPH + Maleylacetate → NADP + 3-Oxoadipate in the cytosol. 3-oxoadipate:NADP+ oxidoreductase (EC 1.3.1.32), encoded by NC_019729_1_153372_151996 or NC_019729_1_3263747_3262245 or NC_019729_1_976264_977718. KEGG R02989; MetaNetX MNXR107872.
- H2O + 5-Fluoromuconolactone ⇌ 2 H+ + F- + Maleylacetate in the cytosol. 5-fluoromuconolactone lactonohydrolase (EC 3.1.1.45), encoded by NC_019729_1_5438954_5438160. KEGG R08120; MetaNetX MNXR111699.
- H2O + 4-Fluoromuconolactone ⇌ 2 H+ + F- + Maleylacetate in the cytosol. 4-fluoromuconolactone lactonohydrolase (EC 3.1.1.45), encoded by NC_019729_1_5438954_5438160. KEGG R08121; MetaNetX MNXR111700.
- H2O + 2,5-Dichloro-carboxymethylenebut-2-en-4-olide → H+ + 2,5-Dichloro-4-oxohex-2-enedioate in the cytosol. 4-carboxymethylenebut-2-en-4-olide lactonohydrolase (EC 3.1.1.45), encoded by NC_019729_1_5438954_5438160. KEGG R06835; MetaNetX MNXR110580.
- H2O + 4-Carboxymethylenebut-2-en-4-olide → H+ + Maleylacetate in the cytosol. 4-Carboxymethylenebut-2-en-4-olide lactonohydrolase (EC 3.1.1.45), encoded by NC_019729_1_5438954_5438160. KEGG R03893; MetaNetX MNXR108508.
- 4-Methylmuconolactone ⇌ H+ + 3-Methyl-cis,cis-muconate in the cytosol. 4-Methylmuconolactone lyase (decyclizing) (EC 5.5.1.7), no gene assigned. KEGG R05300; MetaNetX MNXR109464.
- H2O + Protoanemonin → H+ + cis-Acetylacrylate in the cytosol. Protoanemonin lactonohydrolase (EC 3.1.1.45), encoded by NC_019729_1_5438954_5438160. KEGG R05510; MetaNetX MNXR109646.
- H2O + cis-2-Chlorodienelactone → H+ + 2-Chloromaleylacetate in the cytosol. rxn03801 (EC 3.1.1.45), encoded by NC_019729_1_5438954_5438160. KEGG R05511; MetaNetX MNXR109647.
- H+ + 2-Fluoro-cis,cis-muconate → 5-Fluoromuconolactone in the cytosol. 5-fluoromuconolactone lyase (decyclizing) (EC 5.5.1.7), no gene assigned. KEGG R08119; MetaNetX MNXR111698.
- H+ + 3,5-Dichloro-2-methylmuconate ⇌ 3,5-Dichloro-2-methylmuconolactone in the cytosol. chloromuconate chloromuconate (EC 5.5.1.7), no gene assigned.
- H+ + NADH + 5-Methylmaleylacetate → NAD + 2-Methyl-3-oxoadipate in the cytosol. maleylacetate reductase (EC 1.3.1.32), encoded by NC_019729_1_153372_151996 or NC_019729_1_3263747_3262245 or NC_019729_1_976264_977718.

Genes: NC_019729_1_153372_151996, NC_019729_1_3263747_3262245, NC_019729_1_976264_977718, NC_019729_1_5438954_5438160